NAD metabolism in Bifidobacterium animalis subsp lactis B420
Subsystem of AGORA2 Bifidobacterium animalis subsp lactis B420, a genome-scale metabolic model of Bifidobacterium animalis subsp lactis B420, version 2.01. It holds 12 reactions and 21 genes.

reaction | equation | compartment | EC | gene rule | PMID
NAD Kinase | ATP + NAD+ -> ADP + H+ + NADP+ | cytosol | 2.7.1.23 | WP_004218060.1 or W7Y_RS03635 | -
NAD kinase (dTTP) | dTTP + NAD+ -> dTDP + H+ + NADP+ | cytosol | 2.7.1.23 | WP_004218060.1 or W7Y_RS03635 | -
nicotinamide-nucleotide adenylyltransferase | ATP + H+ + NMN -> NAD+ + Diphosphate | cytosol | 2.7.7.1, 2.7.7.18 | WP_004268403.1 or W7Y_RS03665 | -
NMN phosphatase | ADP + H+ + NMN -> ATP + N-Ribosylnicotinamide | cytosol | 3.1.3.2 | W7Y_RS02080 | -
NAD(P) transhydrogenase (B-specific) | NAD+ + NADPH <-> NADH + NADP+ | cytosol | 1.6.1.1 | (W7Y_RS04465 or W7Y_RS04470) or (W7Y_RS04460 or WP_004217858.1) | -
NAD(P) transhydrogenase | 2 H+ [extracellular space] + NADH [cytosol] + NADP+ [cytosol] -> 2 H+ [cytosol] + NAD+ [cytosol] + NADPH [cytosol] | several | 1.6.1.1 | (W7Y_RS04470 or W7Y_RS04465) and (WP_004217858.1 or W7Y_RS04460) | -
NAD synthase (nh3) | ATP + Deamino-NAD+ + Ammonium -> AMP + H+ + NAD+ + Diphosphate | cytosol | 6.3.1.5, 6.3.5.1 | 1168290.3.1072.peg or 1168290.3.1556.peg or 1168290.3.1557.peg | -
NAD Synthase (Glutamine-Hydrolysing) | ATP + Deamino-NAD+ + L-glutamine + H2O -> AMP + L-glutamate + H+ + NAD+ + Diphosphate | cytosol | 6.3.5.1 | (W7Y_RS07815 or W7Y_RS05375 or W7Y_RS07810) or WP_004218867.1 | -
NAPRTase | H+ + Nicotinate + 5-Phospho-alpha-D-ribose 1-diphosphate -> Nicotinate D-ribonucleotide + Diphosphate | cytosol | 2.4.2.11 | WP_004268391.1 or W7Y_RS01420 | -
Nicotinate-Nucleotide Adenylyltransferase | ATP + H+ + Nicotinate D-ribonucleotide -> Deamino-NAD+ + Diphosphate | cytosol | 2.7.7.1, 2.7.7.18 | 1168290.3.744_4.peg | -
Nicotinate-nucleotide dimethylbenzimidazole phosphoribosyltransferase | 5,6-Dimethylbenzimidazole + Nicotinate D-ribonucleotide -> N1-(5-Phospho-alpha-D-ribosyl)-5,6-dimethylbenzimidazole + H+ + Nicotinate | cytosol | 2.4.2.21 | - | -
Nicotinate D-Ribonucleotide Phosphohydrolase | H2O + Nicotinate D-ribonucleotide -> Nicotinate D-ribonucleoside + phosphate | cytosol | 3.1.3.-, 3.1.3.5 | WP_004268732.1 or W7Y_RS02315 | -